SRR9220391.asm1 (Gibbons-Lab/2021_microbiome_course_data): Glycerophospholipid metabolism
Organism: an organism or community that the file does not name
163 reactions and 29 genes.
The model file names no subsystems; reactions are grouped by the subsystem or pathway that their identifiers have in BiGG, VMH, KEGG or MetaCyc, so a group may be only a fragment of its pathway.

- 2-Acyl-sn-glycero-3-phosphoglycerol (n-C16:1) + Cis-hexadec-9-enoyl-[acyl-carrier protein] (n-C16:1) -> Acyl carrier protein + Phosphatidylglycerol (dihexadec-9-enoyl, n-C16:1) in the cytosol. 2 acyl acyl carrier protein glycerophospho glycerol acyltransferase  n C160, encoded by k141_49_175.
- 2-Acyl-sn-glycero-3-phosphoethanolamine (n-C16:1) + Cis-hexadec-9-enoyl-[acyl-carrier protein] (n-C16:1) -> Acyl carrier protein + Phosphatidylethanolamine (dihexadec-9enoyl, n-C16:1) in the cytosol. 2 acyl acyl carrier protein glycerophospho glycerol acyltransferase  n C160, encoded by k141_49_175.
- 2-Acyl-sn-glycero-3-phosphoethanolamine (n-C14:0) + ATP + Tetradecanoate (n-C14:0) -> AMP + Phosphatidylethanolamine (ditetradecanoyl, n-C14:0) + Diphosphate in the cytosol. 2-acyl-glycerophospho-ethanolamine acyltransferase (n-C14:0), encoded by k141_49_176.
- 2-Acyl-sn-glycero-3-phosphoethanolamine (n-C16:0) + ATP + Hexadecanoate (n-C16:0) -> AMP + Phosphatidylethanolamine (dihexadecanoyl, n-C16:0) + Diphosphate in the cytosol. 2-acyl-glycerophospho-ethanolamine acyltransferase (n-C16:0) (EC 2.3.1.40), encoded by k141_49_176.
- 2-Acyl-sn-glycero-3-phosphoethanolamine (n-C18:0) + ATP + Octadecanoate (n-C18:0) -> AMP + Phosphatidylethanolamine (dioctadecanoyl, n-C18:0) + Diphosphate in the cytosol. 2-acyl-glycerophospho-ethanolamine acyltransferase (n-C18:0) (EC 2.3.1.40), encoded by k141_49_176.
- 2-Acyl-sn-glycero-3-phosphoethanolamine (n-C18:1) + ATP + Octadecenoate (n-C18:1) -> AMP + Phosphatidylethanolamine (dioctadec-11-enoyl, n-C18:1) + Diphosphate in the cytosol. 2-acyl-glycerophospho-ethanolamine acyltransferase (n-C18:1), encoded by k141_49_176.
- 2-Acyl-sn-glycero-3-phosphoglycerol (n-C14:0) + ATP + Tetradecanoate (n-C14:0) -> AMP + Phosphatidylglycerol (ditetradecanoyl, n-C14:0) + Diphosphate in the cytosol. 2-acyl-glycerophospho-glycerol acyltransferase (n-C14:0), encoded by k141_49_176.
- 2-Acyl-sn-glycero-3-phosphoglycerol (n-C16:0) + ATP + Hexadecanoate (n-C16:0) -> AMP + Phosphatidylglycerol (dihexadecanoyl, n-C16:0) + Diphosphate in the cytosol. 2-acyl-glycerophospho-glycerol acyltransferase (n-C16:0), encoded by k141_49_176.
- 2 Phosphatidylglycerol (dihexadecanoyl, n-C16:0) <-> Cardiolipin (tetrahexadecanoyl, n-C16:0) + Glycerol in the cytosol. Cardiolipin synthase (n-C16:0), encoded by k141_41_25 or k141_88_193.
- 2-Acyl-sn-glycero-3-phosphoglycerol (n-C18:0) + ATP + Octadecanoate (n-C18:0) -> AMP + Phosphatidylglycerol (dioctadecanoyl, n-C18:0) + Diphosphate in the cytosol. 2-acyl-glycerophospho-glycerol acyltransferase (n-C18:0), encoded by k141_49_176.
- 2-Acyl-sn-glycero-3-phosphoglycerol (n-C18:1) + ATP + Octadecenoate (n-C18:1) -> AMP + Phosphatidylglycerol (dioctadec-11-enoyl, n-C18:1) + Diphosphate in the cytosol. 2-acyl-glycerophospho-glycerol acyltransferase (n-C18:1), encoded by k141_49_176.
- Dodecanoyl-ACP (n-C12:0ACP) + H+ + Phosphate -> Acyl carrier protein + Dodecanoly-phosphate (n-C12:0) in the cytosol. Acyl-(acyl carrier protein):phosphate acyltransferase (C12:0), encoded by k141_15_63 or (k141_15_59 and k141_15_63).
- Dodecanoly-phosphate (n-C12:0) + Glycerol 3-phosphate -> 1-dodecanoyl-sn-glycerol 3-phosphate + H+ + Phosphate in the cytosol. Acyl-phosphate:glycerol-3-phosphate acyltransferase (C12:0), encoded by k141_175_92.
- 1-dodecanoyl-sn-glycerol 3-phosphate + Dodecanoyl-ACP (n-C12:0ACP) -> Acyl carrier protein + 1,2-didodecanoyl-sn-glycerol 3-phosphate in the cytosol. 1-tetradecanoyl-sn-glycerol 3-phosphate O-acyltransferase (n-C12:0) (EC 2.3.1.51), encoded by k141_175_49.
- CTP + H+ + 1,2-didodecanoyl-sn-glycerol 3-phosphate -> CDP-1,2-didodecanoylglycerol + Diphosphate in the cytosol. CDP-diacylglycerol synthetase (n-C12:0) (EC 2.7.7.41), encoded by k141_142_35 or k141_7_18.
- CDP-1,2-didodecanoylglycerol + H2O -> CMP + 2 H+ + 1,2-didodecanoyl-sn-glycerol 3-phosphate in the cytosol. CDP-Diacylglycerol pyrophostatase (n-C12:0) (EC 3.6.1.26), encoded by k141_131_70.
- H2O + 1,2-didodecanoyl-sn-glycerol 3-phosphate -> 1,2-Diacyl-sn-glycerol (didodecanoyl, n-C12:0) + Phosphate in the cytosol. Phosphatidate phosphatase (n-C12:0), encoded by k141_5_65.
- 1,2-Diacyl-sn-glycerol (didodecanoyl, n-C12:0) + ATP -> ADP + H+ + 1,2-didodecanoyl-sn-glycerol 3-phosphate in the cytosol. Diacylglycerol kinase (n-C12:0), encoded by k141_181_96.
- CDP-1,2-didodecanoylglycerol + Glycerol 3-phosphate -> CMP + H+ + Phosphatidylglycerophosphate (didodecanoyl, n-C12:0) in the cytosol. Phosphatidylglycerol synthase (n-C12:0) (EC 2.7.8.5), encoded by k141_46_9.
- H2O + Phosphatidylglycerophosphate (didodecanoyl, n-C12:0) -> Phosphatidylglycerol (didodecanoyl, n-C12:0) + Phosphate in the cytosol. Phosphatidylglycerol phosphate phosphatase (n-C14:0) (EC 3.1.3.27), encoded by k141_169_30 or k141_5_65.
- CDP-1,2-didodecanoylglycerol + L-Serine -> CMP + H+ + Phosphatidylserine (didodecanoyl, n-C12:0) in the cytosol. Phosphatidylserine syntase (n-C12:0) (EC 2.7.8.8), encoded by k141_168_45.
- H+ + Phosphatidylserine (didodecanoyl, n-C12:0) -> CO2 + Phosphatidylethanolamine (didodecanoyl, n-C12:0) in the cytosol. Phosphatidylserine decarboxylase (n-C12:0) (EC 4.1.1.65), encoded by k141_149_27.
- Dodecanoly-phosphate (n-C12:0) + H2O -> Dodecanoate (n-C12:0) + 2 H+ + Phosphate in the cytosol. Acylphosphatase (C12:0), encoded by k141_29_67.
- 2-Acyl-sn-glycero-3-phosphoethanolamine (n-C12:0) + ATP + Dodecanoate (n-C12:0) -> AMP + Phosphatidylethanolamine (didodecanoyl, n-C12:0) + Diphosphate in the cytosol. 2-acyl-glycerophospho-ethanolamine acyltransferase (n-C12:0), encoded by k141_49_176.
- 2-Acyl-sn-glycero-3-phosphoglycerol (n-C12:0) + ATP + Dodecanoate (n-C12:0) -> AMP + Phosphatidylglycerol (didodecanoyl, n-C12:0) + Diphosphate in the cytosol. 2-acyl-glycerophospho-glycerol acyltransferase (n-C12:0), encoded by k141_49_176.
- H+ + Phosphate + Cis-tetradec-7-enoyl-[acyl-carrier protein] (n-C14:1) -> Acyl carrier protein + Tetradecanoyl-phosphate (n-C14:1) in the cytosol. Acyl-(acyl carrier protein):phosphate acyltransferase (C14:1), encoded by k141_15_63 or (k141_15_59 and k141_15_63).
- Glycerol 3-phosphate + Tetradecanoyl-phosphate (n-C14:1) -> 1-tetradec-7-enoyl-sn-glycerol 3-phosphate + H+ + Phosphate in the cytosol. Acyl-phosphate:glycerol-3-phosphate acyltransferase (C14:1), encoded by k141_175_92.
- 1-tetradec-7-enoyl-sn-glycerol 3-phosphate + Cis-tetradec-7-enoyl-[acyl-carrier protein] (n-C14:1) -> Acyl carrier protein + 1,2-ditetradec-7-enoyl-sn-glycerol 3-phosphate in the cytosol. 1-tetradec-7-enoyl-sn-glycerol 3-phosphate O-acyltransferase (n-C14:1) (EC 2.3.1.51), encoded by k141_175_49.
- CTP + H+ + 1,2-ditetradec-7-enoyl-sn-glycerol 3-phosphate -> CDP-1,2-ditetradec-7-enoylglycerol + Diphosphate in the cytosol. CDP-diacylglycerol synthetase (n-C14:1) (EC 2.7.7.41), encoded by k141_142_35 or k141_7_18.
- CDP-1,2-ditetradec-7-enoylglycerol + H2O -> CMP + 2 H+ + 1,2-ditetradec-7-enoyl-sn-glycerol 3-phosphate in the cytosol. CDP-Diacylglycerol pyrophostatase (n-C14:1) (EC 3.6.1.26), encoded by k141_131_70.
- H2O + 1,2-ditetradec-7-enoyl-sn-glycerol 3-phosphate -> 1,2-Diacyl-sn-glycerol (ditetradec-7-enoyl, n-C14:1) + Phosphate in the cytosol. Phosphatidate phosphatase (n-C14:1), encoded by k141_5_65.
- 1,2-Diacyl-sn-glycerol (ditetradec-7-enoyl, n-C14:1) + ATP -> ADP + H+ + 1,2-ditetradec-7-enoyl-sn-glycerol 3-phosphate in the cytosol. Diacylglycerol kinase (n-C14:1), encoded by k141_181_96.
- CDP-1,2-ditetradec-7-enoylglycerol + Glycerol 3-phosphate -> CMP + H+ + Phosphatidylglycerophosphate (ditetradec-7-enoyl, n-C14:1) in the cytosol. Phosphatidylglycerol synthase (n-C14:1), encoded by k141_46_9.
- H2O + Phosphatidylglycerophosphate (ditetradec-7-enoyl, n-C14:1) -> Phosphatidylglycerol (ditetradec-7-enoyl, n-C14:1) + Phosphate in the cytosol. Phosphatidylglycerol phosphate phosphatase (n-C14:1), encoded by k141_169_30 or k141_5_65.
- CDP-1,2-ditetradec-7-enoylglycerol + L-Serine -> CMP + H+ + Phosphatidylserine (ditetradec-7-enoyl, n-C14:1) in the cytosol. Phosphatidylserine syntase (n-C14:1), encoded by k141_168_45.
- H+ + Phosphatidylserine (ditetradec-7-enoyl, n-C14:1) -> CO2 + Phosphatidylethanolamine (ditetradec-7-enoyl, n-C14:1) in the cytosol. Phosphatidylserine decarboxylase (n-C14:1), encoded by k141_149_27.
- H2O + Tetradecanoyl-phosphate (n-C14:1) -> 2 H+ + Phosphate + Tetradecenoate (n-C14:1) in the cytosol. Acylphosphatase (C14:1), encoded by k141_29_67.
- 2-Acyl-sn-glycero-3-phosphoethanolamine (n-C14:1) + ATP + Tetradecenoate (n-C14:1) -> AMP + Phosphatidylethanolamine (ditetradec-7-enoyl, n-C14:1) + Diphosphate in the cytosol. 2-acyl-glycerophospho-ethanolamine acyltransferase (n-C14:1), encoded by k141_49_176.
- 2-Acyl-sn-glycero-3-phosphoglycerol (n-C14:1) + ATP + Tetradecenoate (n-C14:1) -> AMP + Phosphatidylglycerol (ditetradec-7-enoyl, n-C14:1) + Diphosphate in the cytosol. 2-acyl-glycerophospho-glycerol acyltransferase (n-C14:1), encoded by k141_49_176.
- H+ + Cis-hexadec-9-enoyl-[acyl-carrier protein] (n-C16:1) + Phosphate -> Acyl carrier protein + Hexadecanoyl-phosphate (n-C16:1) in the cytosol. Acyl-(acyl carrier protein):phosphate acyltransferase (C16:1), encoded by k141_15_63 or (k141_15_59 and k141_15_63).
- Glycerol 3-phosphate + Hexadecanoyl-phosphate (n-C16:1) -> 1-hexadec-9-enoyl-sn-glycerol 3-phosphate + H+ + Phosphate in the cytosol. Acyl-phosphate:glycerol-3-phosphate acyltransferase (C16:1), encoded by k141_175_92.
- 1-hexadec-9-enoyl-sn-glycerol 3-phosphate + Cis-hexadec-9-enoyl-[acyl-carrier protein] (n-C16:1) -> Acyl carrier protein + 1,2-dihexadec-9-enoyl-sn-glycerol 3-phosphate in the cytosol. 1-hexadec-7-enoyl-sn-glycerol 3-phosphate O-acyltransferase (n-C16:1) (EC 2.3.1.51), encoded by k141_175_49.
- CTP + H+ + 1,2-dihexadec-9-enoyl-sn-glycerol 3-phosphate -> CDP-1,2-dihexadec-9-enoylglycerol + Diphosphate in the cytosol. CDP-diacylglycerol synthetase (n-C16:1) (EC 2.7.7.41), encoded by k141_142_35 or k141_7_18.
- CDP-1,2-dihexadec-9-enoylglycerol + H2O -> CMP + 2 H+ + 1,2-dihexadec-9-enoyl-sn-glycerol 3-phosphate in the cytosol. CDP-Diacylglycerol pyrophostatase (n-C16:1) (EC 3.6.1.26), encoded by k141_131_70.
- H2O + 1,2-dihexadec-9-enoyl-sn-glycerol 3-phosphate -> 1,2-Diacyl-sn-glycerol (dihexadec-9-enoyl, n-C16:1) + Phosphate in the cytosol. Phosphatidate phosphatase (n-C16:1), encoded by k141_5_65.
- 1,2-Diacyl-sn-glycerol (dihexadec-9-enoyl, n-C16:1) + ATP -> ADP + H+ + 1,2-dihexadec-9-enoyl-sn-glycerol 3-phosphate in the cytosol. Diacylglycerol kinase (n-C16:1), encoded by k141_181_96.
- CDP-1,2-dihexadec-9-enoylglycerol + Glycerol 3-phosphate -> CMP + H+ + Phosphatidylglycerophosphate (dihexadec-9-enoyl, n-C16:1) in the cytosol. Phosphatidylglycerol synthase (n-C16:1) (EC 2.7.8.5), encoded by k141_46_9.
- H2O + Phosphatidylglycerophosphate (dihexadec-9-enoyl, n-C16:1) -> Phosphatidylglycerol (dihexadec-9-enoyl, n-C16:1) + Phosphate in the cytosol. Phosphatidylglycerol phosphate phosphatase (n-C16:1) (EC 3.1.3.27), encoded by k141_169_30 or k141_5_65.
- CDP-1,2-dihexadec-9-enoylglycerol + L-Serine -> CMP + H+ + Phosphatidylserine (dihexadec-9-enoyl, n-C16:1) in the cytosol. Phosphatidylserine syntase (n-C16:1) (EC 2.7.8.8), encoded by k141_168_45.
- H+ + Phosphatidylserine (dihexadec-9-enoyl, n-C16:1) -> CO2 + Phosphatidylethanolamine (dihexadec-9enoyl, n-C16:1) in the cytosol. Phosphatidylserine decarboxylase (n-C16:1) (EC 4.1.1.65), encoded by k141_149_27.
- H2O + Hexadecanoyl-phosphate (n-C16:1) -> 2 H+ + Hexadecenoate (n-C16:1) + Phosphate in the cytosol. Acylphosphatase (C16:1), encoded by k141_29_67.
- 2-Acyl-sn-glycero-3-phosphoethanolamine (n-C16:1) + ATP + Hexadecenoate (n-C16:1) -> AMP + Phosphatidylethanolamine (dihexadec-9enoyl, n-C16:1) + Diphosphate in the cytosol. 2-acyl-glycerophospho-ethanolamine acyltransferase (n-C16:1), encoded by k141_49_176.
- 2-Acyl-sn-glycero-3-phosphoglycerol (n-C16:1) + ATP + Hexadecenoate (n-C16:1) -> AMP + Phosphatidylglycerol (dihexadec-9-enoyl, n-C16:1) + Diphosphate in the cytosol. 2-acyl-glycerophospho-glycerol acyltransferase (n-C16:1), encoded by k141_49_176.
- Acetol cytosol + H+ + NADH -> (R)-Propane-1,2-diol + NAD+ in the cytosol. Aldose reductase (acetol), encoded by k141_17_15.
- Sn-Glycero-3-phosphocholine + H2O -> Choline + Glycerol 3-phosphate + H+ in the cytosol. Glycerophosphodiester phosphodiesterase (Glycerophosphocholine) (EC 3.1.4.2, 3.1.4.46), encoded by k141_187_111 or k141_24_13.
- Dodecanoyl-ACP (n-C12:0ACP) + Glycerol 3-phosphate -> 1-dodecanoyl-sn-glycerol 3-phosphate + Acyl carrier protein in the cytosol. Glycerol-3-phosphate acyltransferase (C12:0) (EC 2.3.1.15), encoded by k141_15_63 or k141_181_97 or (k141_15_59 and k141_181_97).
- Glycerol 3-phosphate + Cis-tetradec-7-enoyl-[acyl-carrier protein] (n-C14:1) -> 1-tetradec-7-enoyl-sn-glycerol 3-phosphate + Acyl carrier protein in the cytosol. Glycerol-3-phosphate acyltransferase (C14:1) (EC 2.3.1.15), encoded by k141_181_97 or (k141_15_59 and k141_181_97).
- Glycerol 3-phosphate + Cis-hexadec-9-enoyl-[acyl-carrier protein] (n-C16:1) -> 1-hexadec-9-enoyl-sn-glycerol 3-phosphate + Acyl carrier protein in the cytosol. Glycerol-3-phosphate acyltransferase (C16:1) (EC 2.3.1.15), encoded by k141_15_63 or k141_181_97 or (k141_15_59 and k141_181_97).
- Dihydroxyacetone phosphate + H+ + NADH <-> Glycerol 3-phosphate + NAD+ in the cytosol. Glycerol 3 phosphate dehydrogenase  NAD (EC 1.1.1.8, 1.1.1.94), encoded by k141_184_62.
- Glycerol 3-phosphate + Menaquinone 7 -> Dihydroxyacetone phosphate + Menaquinol 7 in the cytosol. Glycerol 3 phosphate dehydrogenase  menaquinone 7, encoded by k141_187_83.
- CDP-1,2-ditetradecanoylglycerol + Glycerol 3-phosphate -> CMP + H+ + Phosphatidylglycerophosphate (ditetradecanoyl, n-C14:0) in the cytosol. Phosphatidylglycerol synthase (n-C14:0), encoded by k141_46_9.
- H2O + Phosphatidylglycerophosphate (ditetradecanoyl, n-C14:0) -> Phosphatidylglycerol (ditetradecanoyl, n-C14:0) + Phosphate in the cytosol. Phosphatidylglycerol phosphate phosphatase (n-C14:0), encoded by k141_169_30 or k141_5_65.
- CDP-1,2-dihexadecanoylglycerol + Glycerol 3-phosphate -> CMP + H+ + Phosphatidylglycerophosphate (dihexadecanoyl, n-C16:0) in the cytosol. Phosphatidylglycerol synthase (n-C16:0) (EC 2.7.8.5), encoded by k141_46_9.
- H2O + Phosphatidylglycerophosphate (dihexadecanoyl, n-C16:0) -> Phosphatidylglycerol (dihexadecanoyl, n-C16:0) + Phosphate in the cytosol. Phosphatidylglycerol phosphate phosphatase (n-C16:0) (EC 3.1.3.27), encoded by k141_169_30 or k141_5_65.
- CDP-1,2-dioctadecanoylglycerol + Glycerol 3-phosphate -> CMP + H+ + Phosphatidylglycerophosphate (dioctadecanoyl, n-C18:0) in the cytosol. Phosphatidylglycerol synthase (n-C18:0) (EC 2.7.8.5), encoded by k141_46_9.
- H2O + Phosphatidylglycerophosphate (dioctadecanoyl, n-C18:0) -> Phosphatidylglycerol (dioctadecanoyl, n-C18:0) + Phosphate in the cytosol. Phosphatidylglycerol phosphate phosphatase (n-C18:0) (EC 3.1.3.27), encoded by k141_169_30 or k141_5_65.
- CDP-1,2-dioctadec-11-enoylglycerol + Glycerol 3-phosphate -> CMP + H+ + Phosphatidylglycerophosphate (dioctadec-11-enoyl, n-C18:1) in the cytosol. Phosphatidylglycerol synthase (n-C18:1) (EC 2.7.8.5), encoded by k141_46_9.
- H2O + Phosphatidylglycerophosphate (dioctadec-11-enoyl, n-C18:1) -> Phosphatidylglycerol (dioctadec-11-enoyl, n-C18:1) + Phosphate in the cytosol. Phosphatidylglycerol phosphate phosphatase (n-C18:1) (EC 3.1.3.27), encoded by k141_169_30 or k141_5_65.
- Sn-Glycero-3-phosphocholine + H2O -> Choline + Glycerol 3-phosphate + H+ in the periplasm. Glycerophosphodiester phosphodiesterase (Glycerophosphocholine) (EC 3.1.4.2, 3.1.4.46), encoded by k141_24_13.
- Glycerophosphoserine + H2O -> Glycerol 3-phosphate + H+ + L-Serine in the cytosol. Glycerophosphodiester phosphodiesterase (Glycerophosphoserine) (EC 3.1.4.46), encoded by k141_187_111 or k141_24_13.
- Glycerophosphoserine + H2O -> Glycerol 3-phosphate + H+ + L-Serine in the periplasm. Glycerophosphodiester phosphodiesterase (Glycerophosphoserine) (EC 3.1.4.46), encoded by k141_24_13.
- Sn-Glycero-3-phospho-1-inositol + H2O -> Glycerol 3-phosphate + H+ + Myo-Inositol in the cytosol. Glycerophosphodiester phosphodiesterase (Glycerophosphoinositol) (EC 3.1.4.44), encoded by k141_187_111 or k141_24_13.
- Sn-Glycero-3-phospho-1-inositol + H2O -> Glycerol 3-phosphate + H+ + Myo-Inositol in the periplasm. Glycerophosphodiester phosphodiesterase (Glycerophosphoinositol) (EC 3.1.4.44), encoded by k141_24_13.
- 2-dodecanoyl-sn-glycerol 3-phosphate + H2O -> Dodecanoate (n-C12:0) + Glycerol 3-phosphate + 2 H+ in the cytosol. Lysophospholipase L2 (2-acylglycerophosphotidate, n-C12:0) (EC 3.1.1.5), encoded by k141_151_58.
- 2-tetradec-7-enoyl-sn-glycerol 3-phosphate + H2O -> Glycerol 3-phosphate + 2 H+ + Tetradecenoate (n-C14:1) in the cytosol. Lysophospholipase L2 (2-acylglycerophosphotidate, n-C14:1) (EC 3.1.1.5), encoded by k141_151_58.
- 2-hexadec-9-enoyl-sn-glycerol 3-phosphate + H2O -> Glycerol 3-phosphate + 2 H+ + Hexadecenoate (n-C16:1) in the cytosol. Lysophospholipase L2 (2-acylglycerophosphotidate, n-C16:1), encoded by k141_151_58.
- 2-Acyl-sn-glycero-3-phosphoethanolamine (n-C12:0) + H2O -> Dodecanoate (n-C12:0) + Sn-Glycero-3-phosphoethanolamine + H+ in the cytosol. Lysophospholipase L2 (2-acylglycerophosphoethanolamine, n-C12:0), encoded by k141_151_58.
- Sn-Glycero-3-phosphoethanolamine + H2O -> Ethanolamine + Glycerol 3-phosphate + H+ in the cytosol. Glycerophosphodiester phosphodiesterase (Glycerophosphoethanolamine) (EC 3.1.4.2, 3.1.4.46), encoded by k141_187_111 or k141_24_13.
- 2-Acyl-sn-glycero-3-phosphoethanolamine (n-C14:1) + H2O -> Sn-Glycero-3-phosphoethanolamine + H+ + Tetradecenoate (n-C14:1) in the cytosol. Lysophospholipase L2 (2-acylglycerophosphoethanolamine, n-C14:1), encoded by k141_151_58.
- 2-Acyl-sn-glycero-3-phosphoethanolamine (n-C16:1) + H2O -> Sn-Glycero-3-phosphoethanolamine + H+ + Hexadecenoate (n-C16:1) in the cytosol. Lysophospholipase L2 (2-acylglycerophosphoethanolamine, n-C16:1), encoded by k141_151_58.
- 2-Acyl-sn-glycero-3-phosphoglycerol (n-C12:0) + H2O -> Dodecanoate (n-C12:0) + Glycerophosphoglycerol + H+ in the cytosol. Lysophospholipase L2 (2-acylglycerophosphoglycerol, n-C12:0), encoded by k141_151_58.
- Glycerophosphoglycerol + H2O -> Glycerol 3-phosphate + Glycerol + H+ in the cytosol. Glycerophosphodiester phosphodiesterase (Glycerophosphoglycerol) (EC 3.1.4.46), encoded by k141_187_111 or k141_24_13.
- 2-Acyl-sn-glycero-3-phosphoglycerol (n-C14:1) + H2O -> Glycerophosphoglycerol + H+ + Tetradecenoate (n-C14:1) in the cytosol. Lysophospholipase L2 (2-acylglycerophosphoglycerol, n-C14:1), encoded by k141_151_58.
- 2-Acyl-sn-glycero-3-phosphoglycerol (n-C16:1) + H2O -> Glycerophosphoglycerol + H+ + Hexadecenoate (n-C16:1) in the cytosol. Lysophospholipase L2 (2-acylglycerophosphoglycerol, n-C16:1), encoded by k141_151_58.
- H2O + Phosphatidylglycerophosphate (didodecanoyl, n-C12:0) -> Phosphatidylglycerol (didodecanoyl, n-C12:0) + Phosphate in the periplasm. Phosphatidylglycerol phosphate phosphatase (periplasm, n-C14:0) (EC 3.1.3.27), encoded by k141_169_30 or k141_5_65.
- 2 Phosphatidylglycerol (didodecanoyl, n-C12:0) <-> Cardiolipin (tetradodecanoyl, n-C12:0) + Glycerol in the periplasm. Cardiolipin synthase (periplasmic, n-C12:0), encoded by k141_29_4 or k141_41_25 or k141_88_193.
- Cardiolipin (tetradodecanoyl, n-C12:0) + H2O -> H+ + 1,2-didodecanoyl-sn-glycerol 3-phosphate + Phosphatidylglycerol (didodecanoyl, n-C12:0) in the periplasm. Cardiolipin hydrolase (periplasm, n-C12:0), no gene assigned.
- H2O + 1,2-didodecanoyl-sn-glycerol 3-phosphate -> 2-dodecanoyl-sn-glycerol 3-phosphate + Dodecanoate (n-C12:0) in the periplasm. Phospholipase A1 (phosphatidate, n-C12:0) (periplasm) (EC 3.1.1.32), encoded by k141_151_54.
- H2O + 1,2-didodecanoyl-sn-glycerol 3-phosphate -> 1-dodecanoyl-sn-glycerol 3-phosphate + Dodecanoate (n-C12:0) + H+ in the periplasm. Phospholipase A2 (phosphatidate, n-C12:0) (periplasm) (EC 3.1.1.4), encoded by k141_151_54.
- 1-dodecanoyl-sn-glycerol 3-phosphate + H2O -> Dodecanoate (n-C12:0) + Glycerol 3-phosphate + H+ in the periplasm. Lysophospholipase L1 (2-acylglycerophosphotidate, n-C12:0) (periplasm) (EC 3.1.1.5), encoded by k141_79_22.
- H2O + Phosphatidylglycerol (didodecanoyl, n-C12:0) -> 2-Acyl-sn-glycero-3-phosphoglycerol (n-C12:0) + Dodecanoate (n-C12:0) + H+ in the periplasm. Phospholipase A1 (phosphatidylglycerol, n-C12:0) (periplasm), encoded by k141_151_54.
- H2O + Phosphatidylglycerol (didodecanoyl, n-C12:0) -> 1-Acyl-sn-glycero-3-phosphoglycerol (n-C12:0) + Dodecanoate (n-C12:0) + H+ in the periplasm. Phospholipase A2 (phosphatidylglycerol, n-C12:0) (periplasm), encoded by k141_151_54.
- 1-Acyl-sn-glycero-3-phosphoglycerol (n-C12:0) + H2O -> Dodecanoate (n-C12:0) + Glycerophosphoglycerol + H+ in the periplasm. Lysophospholipase L1 (2-acylglycerophosphoglycerol, n-C12:0) (periplasm), encoded by k141_79_22.
- Glycerophosphoglycerol + H2O -> Glycerol 3-phosphate + Glycerol + H+ in the periplasm. Glycerophosphodiester phosphodiesterase (Glycerophosphoglycerol) (EC 3.1.4.46), encoded by k141_24_13.
- 2 Phosphatidylglycerol (ditetradecanoyl, n-C14:0) <-> Cardiolipin (tetratetradecanoyl, n-C14:0) + Glycerol in the periplasm. Cardiolipin synthase (periplasmic, n-C14:0), encoded by k141_29_4 or k141_41_25 or k141_88_193.
- Cardiolipin (tetratetradecanoyl, n-C14:0) + H2O -> H+ + 1,2-ditetradecanoyl-sn-glycerol 3-phosphate + Phosphatidylglycerol (ditetradecanoyl, n-C14:0) in the periplasm. Cardiolipin hydrolase (periplasm, n-C14:0), no gene assigned.
- H2O + 1,2-ditetradecanoyl-sn-glycerol 3-phosphate -> 1,2-Diacyl-sn-glycerol (ditetradecanoyl, n-C14:0) + Phosphate in the periplasm. Phosphatidate phosphatase (periplasmic, n-C14:0), encoded by k141_5_65.
- H2O + Phosphatidylglycerol (ditetradecanoyl, n-C14:0) -> 2-Acyl-sn-glycero-3-phosphoglycerol (n-C14:0) + H+ + Tetradecanoate (n-C14:0) in the periplasm. Phospholipase A1 (phosphatidylglycerol, n-C14:0) (periplasm), encoded by k141_151_54.
- 2 Phosphatidylglycerol (ditetradec-7-enoyl, n-C14:1) <-> Cardiolipin (tetratetradec-7-enoyl, n-C14:1) + Glycerol in the periplasm. Cardiolipin synthase (periplasmic, n-C14:1), encoded by k141_29_4 or k141_41_25 or k141_88_193.
- Cardiolipin (tetratetradec-7-enoyl, n-C14:1) + H2O -> H+ + 1,2-ditetradec-7-enoyl-sn-glycerol 3-phosphate + Phosphatidylglycerol (ditetradec-7-enoyl, n-C14:1) in the periplasm. Cardiolipin hydrolase (periplasm, n-C14:1), no gene assigned.
- H2O + 1,2-ditetradec-7-enoyl-sn-glycerol 3-phosphate -> 2-tetradec-7-enoyl-sn-glycerol 3-phosphate + Tetradecenoate (n-C14:1) in the periplasm. Phospholipase A1 (phosphatidate, n-C14:1) (periplasm) (EC 3.1.1.32), encoded by k141_151_54.
- H2O + 1,2-ditetradec-7-enoyl-sn-glycerol 3-phosphate -> 1-tetradec-7-enoyl-sn-glycerol 3-phosphate + H+ + Tetradecenoate (n-C14:1) in the periplasm. Phospholipase A2 (phosphatidate, n-C14:1) (periplasm) (EC 3.1.1.4), encoded by k141_151_54.
- 1-tetradec-7-enoyl-sn-glycerol 3-phosphate + H2O -> Glycerol 3-phosphate + H+ + Tetradecenoate (n-C14:1) in the periplasm. Lysophospholipase L1 (2-acylglycerophosphotidate, n-C14:1) (periplasm) (EC 3.1.1.5), encoded by k141_79_22.
- H2O + Phosphatidylglycerol (ditetradec-7-enoyl, n-C14:1) -> 2-Acyl-sn-glycero-3-phosphoglycerol (n-C14:1) + H+ + Tetradecenoate (n-C14:1) in the periplasm. Phospholipase A1 (phosphatidylglycerol, n-C14:1) (periplasm), encoded by k141_151_54.
- H2O + Phosphatidylglycerol (ditetradec-7-enoyl, n-C14:1) -> 1-Acyl-sn-glycero-3-phosphoglycerol (n-C14:1) + H+ + Tetradecenoate (n-C14:1) in the periplasm. Phospholipase A2 (phosphatidylglycerol, n-C14:1) (periplasm), encoded by k141_151_54.
- 1-Acyl-sn-glycero-3-phosphoglycerol (n-C14:1) + H2O -> Glycerophosphoglycerol + H+ + Tetradecenoate (n-C14:1) in the periplasm. Lysophospholipase L1 (2-acylglycerophosphoglycerol, n-C14:1) (periplasm), encoded by k141_79_22.
- 2 Phosphatidylglycerol (dihexadecanoyl, n-C16:0) <-> Cardiolipin (tetrahexadecanoyl, n-C16:0) + Glycerol in the periplasm. Cardiolipin synthase (periplasmic, n-C16:0), encoded by k141_29_4 or k141_41_25 or k141_88_193.
- Cardiolipin (tetrahexadecanoyl, n-C16:0) + H2O -> H+ + 1,2-dihexadecanoyl-sn-glycerol 3-phosphate + Phosphatidylglycerol (dihexadecanoyl, n-C16:0) in the periplasm. Cardiolipin hydrolase (periplasm, n-C16:0), no gene assigned.
- H2O + 1,2-dihexadecanoyl-sn-glycerol 3-phosphate -> 1,2-Diacyl-sn-glycerol (dihexadecanoyl, n-C16:0) + Phosphate in the periplasm. Phosphatidate phosphatase (periplasmic, n-C16:0) (EC 3.1.3.4), encoded by k141_5_65.
- H2O + Phosphatidylglycerol (dihexadecanoyl, n-C16:0) -> 2-Acyl-sn-glycero-3-phosphoglycerol (n-C16:0) + H+ + Hexadecanoate (n-C16:0) in the periplasm. Phospholipase A1 (phosphatidylglycerol, n-C16:0) (periplasm), encoded by k141_151_54.
- 2 Phosphatidylglycerol (dihexadec-9-enoyl, n-C16:1) <-> Cardiolipin (tetrahexadec-9-enoyl, n-C16:1) + Glycerol in the periplasm. Cardiolipin synthase (periplasmic, n-C16:1), encoded by k141_29_4 or k141_41_25 or k141_88_193.
- Cardiolipin (tetrahexadec-9-enoyl, n-C16:1) + H2O -> H+ + 1,2-dihexadec-9-enoyl-sn-glycerol 3-phosphate + Phosphatidylglycerol (dihexadec-9-enoyl, n-C16:1) in the periplasm. Cardiolipin hydrolase (periplasm, n-C16:1), no gene assigned.
- H2O + 1,2-dihexadec-9-enoyl-sn-glycerol 3-phosphate -> 2-hexadec-9-enoyl-sn-glycerol 3-phosphate + Hexadecenoate (n-C16:1) in the periplasm. Phospholipase A1 (phosphatidate, n-C16:1) (periplasm), encoded by k141_151_54.
- H2O + 1,2-dihexadec-9-enoyl-sn-glycerol 3-phosphate -> 1-hexadec-9-enoyl-sn-glycerol 3-phosphate + H+ + Hexadecenoate (n-C16:1) in the periplasm. Phospholipase A2 (phosphatidate, n-C16:1) (periplasm), encoded by k141_151_54.
- 1-hexadec-9-enoyl-sn-glycerol 3-phosphate + H2O -> Glycerol 3-phosphate + H+ + Hexadecenoate (n-C16:1) in the periplasm. Lysophospholipase L1 (2-acylglycerophosphotidate, n-C16:1) (periplasm), encoded by k141_79_22.
- H2O + Phosphatidylglycerol (dihexadec-9-enoyl, n-C16:1) -> 2-Acyl-sn-glycero-3-phosphoglycerol (n-C16:1) + H+ + Hexadecenoate (n-C16:1) in the periplasm. Phospholipase A1 (phosphatidylglycerol, n-C16:1) (periplasm), encoded by k141_151_54.
- H2O + Phosphatidylglycerol (dihexadec-9-enoyl, n-C16:1) -> 1-Acyl-sn-glycero-3-phosphoglycerol (n-C16:1) + H+ + Hexadecenoate (n-C16:1) in the periplasm. Phospholipase A2 (phosphatidylglycerol, n-C16:1) (periplasm), encoded by k141_151_54.
- 1-Acyl-sn-glycero-3-phosphoglycerol (n-C16:1) + H2O -> Glycerophosphoglycerol + H+ + Hexadecenoate (n-C16:1) in the periplasm. Lysophospholipase L1 (2-acylglycerophosphoglycerol, n-C16:1) (periplasm), encoded by k141_79_22.
- 2 Phosphatidylglycerol (dioctadecanoyl, n-C18:0) <-> Cardiolipin (tetraoctadecanoyl, n-C18:0) + Glycerol in the periplasm. Cardiolipin synthase (periplasmic, n-C18:0), encoded by k141_29_4 or k141_41_25 or k141_88_193.
- Cardiolipin (tetraoctadecanoyl, n-C18:0) + H2O -> H+ + 1,2-dioctadecanoyl-sn-glycerol 3-phosphate + Phosphatidylglycerol (dioctadecanoyl, n-C18:0) in the periplasm. Cardiolipin hydrolase (periplasm, n-C18:0), no gene assigned.
- H2O + 1,2-dioctadecanoyl-sn-glycerol 3-phosphate -> 1,2-Diacyl-sn-glycerol (dioctadecanoyl, n-C18:0) + Phosphate in the periplasm. Phosphatidate phosphatase (periplasmic, n-C18:0), encoded by k141_5_65.
- H2O + Phosphatidylglycerol (dioctadecanoyl, n-C18:0) -> 2-Acyl-sn-glycero-3-phosphoglycerol (n-C18:0) + H+ + Octadecanoate (n-C18:0) in the periplasm. Phospholipase A1 (phosphatidylglycerol, n-C18:0) (periplasm), encoded by k141_151_54.
- 2 Phosphatidylglycerol (dioctadec-11-enoyl, n-C18:1) <-> Cardiolipin (tetraoctadec-11-enoyl, n-C18:1) + Glycerol in the periplasm. Cardiolipin synthase (periplasmic, n-C18:1), encoded by k141_29_4 or k141_41_25 or k141_88_193.
- Cardiolipin (tetraoctadec-11-enoyl, n-C18:1) + H2O -> H+ + 1,2-dioctadec-11-enoyl-sn-glycerol 3-phosphate + Phosphatidylglycerol (dioctadec-11-enoyl, n-C18:1) in the periplasm. Cardiolipin hydrolase (periplasm, n-C18:1), no gene assigned.
- H2O + 1,2-dioctadec-11-enoyl-sn-glycerol 3-phosphate -> 1,2-Diacyl-sn-glycerol (dioctadec-11-enoyl, n-C18:1) + Phosphate in the periplasm. Phosphatidate phosphatase (periplasmic, n-C18:1), encoded by k141_5_65.
- H2O + Phosphatidylglycerol (dioctadec-11-enoyl, n-C18:1) -> 2-Acyl-sn-glycero-3-phosphoglycerol (n-C18:1) + H+ + Vaccenic acid in the periplasm. Phospholipase A1  phosphatidylglycerol  n C181   periplasm, no gene assigned.
- H2O + Phosphatidylglycerol (dioctadec-11-enoyl, n-C18:1) -> 2-Acyl-sn-glycero-3-phosphoglycerol (n-C18:1) + H+ + Octadecenoate (n-C18:1) in the periplasm. Phospholipase A1 (phosphatidylglycerol, n-C18:1) (periplasm), encoded by k141_151_54.
- H2O + Phosphatidylglycerophosphate (ditetradecanoyl, n-C14:0) -> Phosphatidylglycerol (ditetradecanoyl, n-C14:0) + Phosphate in the periplasm. Phosphatidylglycerol phosphate phosphatase (periplasm, n-C14:0), encoded by k141_169_30 or k141_5_65.
- H2O + Phosphatidylglycerophosphate (ditetradec-7-enoyl, n-C14:1) -> Phosphatidylglycerol (ditetradec-7-enoyl, n-C14:1) + Phosphate in the periplasm. Phosphatidylglycerol phosphate phosphatase (periplasm, n-C14:1), encoded by k141_169_30 or k141_5_65.
- H2O + Phosphatidylglycerophosphate (dihexadecanoyl, n-C16:0) -> Phosphatidylglycerol (dihexadecanoyl, n-C16:0) + Phosphate in the periplasm. Phosphatidylglycerol phosphate phosphatase (periplasm, n-C16:0) (EC 3.1.3.27), encoded by k141_169_30 or k141_5_65.
- H2O + Phosphatidylglycerophosphate (dihexadec-9-enoyl, n-C16:1) -> Phosphatidylglycerol (dihexadec-9-enoyl, n-C16:1) + Phosphate in the periplasm. Phosphatidylglycerol phosphate phosphatase (periplasm, n-C16:1) (EC 3.1.3.27), encoded by k141_169_30 or k141_5_65.
- H2O + Phosphatidylglycerophosphate (dioctadecanoyl, n-C18:0) -> Phosphatidylglycerol (dioctadecanoyl, n-C18:0) + Phosphate in the periplasm. Phosphatidylglycerol phosphate phosphatase (periplasm, n-C18:0) (EC 3.1.3.27), encoded by k141_169_30 or k141_5_65.
- H2O + Phosphatidylglycerophosphate (dioctadec-11-enoyl, n-C18:1) -> Phosphatidylglycerol (dioctadec-11-enoyl, n-C18:1) + Phosphate in the periplasm. Phosphatidylglycerol phosphate phosphatase (periplasm, n-C18:1) (EC 3.1.3.27), encoded by k141_169_30 or k141_5_65.
- H2O + Phosphatidylethanolamine (didodecanoyl, n-C12:0) -> 2-Acyl-sn-glycero-3-phosphoethanolamine (n-C12:0) + Dodecanoate (n-C12:0) + H+ in the periplasm. Phospholipase A1 (phosphatidylethanolamine, n-C12:0) (periplasm), encoded by k141_151_54.
- H2O + Phosphatidylethanolamine (ditetradecanoyl, n-C14:0) -> 2-Acyl-sn-glycero-3-phosphoethanolamine (n-C14:0) + H+ + Tetradecanoate (n-C14:0) in the periplasm. Phospholipase A1 (phosphatidylethanolamine, n-C14:0) (periplasm), encoded by k141_151_54.
- H2O + Phosphatidylethanolamine (ditetradec-7-enoyl, n-C14:1) -> 2-Acyl-sn-glycero-3-phosphoethanolamine (n-C14:1) + H+ + Tetradecenoate (n-C14:1) in the periplasm. Phospholipase A1 (phosphatidylethanolamine, n-C14:1) (periplasm), encoded by k141_151_54.
- H2O + Phosphatidylethanolamine (dihexadecanoyl, n-C16:0) -> 2-Acyl-sn-glycero-3-phosphoethanolamine (n-C16:0) + H+ + Hexadecanoate (n-C16:0) in the periplasm. Phospholipase A1 (phosphatidylethanolamine, n-C16:0) (periplasm) (EC 3.1.1.32), encoded by k141_151_54.
- H2O + Phosphatidylethanolamine (dihexadec-9enoyl, n-C16:1) -> 2-Acyl-sn-glycero-3-phosphoethanolamine (n-C16:1) + H+ + Hexadecenoate (n-C16:1) in the periplasm. Phospholipase A1 (phosphatidylethanolamine, n-C16:1) (periplasm), encoded by k141_151_54.
- H2O + Phosphatidylethanolamine (dioctadecanoyl, n-C18:0) -> 2-Acyl-sn-glycero-3-phosphoethanolamine (n-C18:0) + H+ + Octadecanoate (n-C18:0) in the periplasm. Phospholipase A1 (phosphatidylethanolamine, n-C18:0) (periplasm) (EC 3.1.1.32), encoded by k141_151_54.
- H2O + Phosphatidylethanolamine (dioctadec-11-enoyl, n-C18:1) -> 2-Acyl-sn-glycero-3-phosphoethanolamine (n-C18:1) + H+ + Octadecenoate (n-C18:1) in the periplasm. Phospholipase A1 (phosphatidylethanolamine, n-C18:1) (periplasm), encoded by k141_151_54.
- H2O + Phosphatidylethanolamine (didodecanoyl, n-C12:0) -> 1-Acyl-sn-glycero-3-phosphoethanolamine (n-C12:0) + Dodecanoate (n-C12:0) + H+ in the periplasm. Phospholipase A2 (phosphatidylethanolamine, n-C12:0) (periplasm), encoded by k141_151_54.
- 1-Acyl-sn-glycero-3-phosphoethanolamine (n-C12:0) + H2O -> Dodecanoate (n-C12:0) + Sn-Glycero-3-phosphoethanolamine + H+ in the periplasm. Lysophospholipase L1 (2-acylglycerophosphoethanolamine, n-C12:0) (periplasm), encoded by k141_79_22.
- Sn-Glycero-3-phosphoethanolamine + H2O -> Ethanolamine + Glycerol 3-phosphate + H+ in the periplasm. Glycerophosphodiester phosphodiesterase (Glycerophosphoethanolamine) (EC 3.1.4.2, 3.1.4.46), encoded by k141_24_13.
- H2O + Phosphatidylethanolamine (ditetradec-7-enoyl, n-C14:1) -> 1-Acyl-sn-glycero-3-phosphoethanolamine (n-C14:1) + H+ + Tetradecenoate (n-C14:1) in the periplasm. Phospholipase A2 (phosphatidylethanolamine, n-C14:1) (periplasm), encoded by k141_151_54.
- 1-Acyl-sn-glycero-3-phosphoethanolamine (n-C14:1) + H2O -> Sn-Glycero-3-phosphoethanolamine + H+ + Tetradecenoate (n-C14:1) in the periplasm. Lysophospholipase L1 (2-acylglycerophosphoethanolamine, n-C14:1) (periplasm), encoded by k141_79_22.
- H2O + Phosphatidylethanolamine (dihexadec-9enoyl, n-C16:1) -> 1-Acyl-sn-glycero-3-phosphoethanolamine (n-C16:1) + H+ + Hexadecenoate (n-C16:1) in the periplasm. Phospholipase A2 (phosphatidylethanolamine, n-C16:1) (periplasm), encoded by k141_151_54.
- 1-Acyl-sn-glycero-3-phosphoethanolamine (n-C16:1) + H2O -> Sn-Glycero-3-phosphoethanolamine + H+ + Hexadecenoate (n-C16:1) in the periplasm. Lysophospholipase L1 (2-acylglycerophosphoethanolamine, n-C16:1) (periplasm), encoded by k141_79_22.
- CDP-1,2-ditetradecanoylglycerol + H2O -> CMP + 2 H+ + 1,2-ditetradecanoyl-sn-glycerol 3-phosphate in the cytosol. CDP-Diacylglycerol pyrophostatase (n-C14:0) (EC 3.6.1.26), encoded by k141_131_70.
- CTP + H+ + 1,2-ditetradecanoyl-sn-glycerol 3-phosphate -> CDP-1,2-ditetradecanoylglycerol + Diphosphate in the cytosol. CDP-diacylglycerol synthetase (n-C14:0) (EC 2.7.7.41), encoded by k141_142_35 or k141_7_18.
- H2O + 1,2-ditetradecanoyl-sn-glycerol 3-phosphate -> 1,2-Diacyl-sn-glycerol (ditetradecanoyl, n-C14:0) + Phosphate in the cytosol. Phosphatidate phosphatase (n-C14:0), encoded by k141_5_65.
- 1,2-Diacyl-sn-glycerol (ditetradecanoyl, n-C14:0) + ATP -> ADP + H+ + 1,2-ditetradecanoyl-sn-glycerol 3-phosphate in the cytosol. Diacylglycerol kinase (n-C14:0), encoded by k141_181_96.
- CDP-1,2-dihexadecanoylglycerol + H2O -> CMP + 2 H+ + 1,2-dihexadecanoyl-sn-glycerol 3-phosphate in the cytosol. CDP-Diacylglycerol pyrophostatase (n-C16:0) (EC 3.6.1.26), encoded by k141_131_70.
- CTP + H+ + 1,2-dihexadecanoyl-sn-glycerol 3-phosphate -> CDP-1,2-dihexadecanoylglycerol + Diphosphate in the cytosol. CDP-diacylglycerol synthetase (n-C16:0) (EC 2.7.7.41), encoded by k141_142_35 or k141_7_18.
- H2O + 1,2-dihexadecanoyl-sn-glycerol 3-phosphate -> 1,2-Diacyl-sn-glycerol (dihexadecanoyl, n-C16:0) + Phosphate in the cytosol. Phosphatidate phosphatase (n-C16:0) (EC 3.1.3.4), encoded by k141_5_65.
- 1,2-Diacyl-sn-glycerol (dihexadecanoyl, n-C16:0) + ATP -> ADP + H+ + 1,2-dihexadecanoyl-sn-glycerol 3-phosphate in the cytosol. Diacylglycerol kinase (n-C16:0) (EC 2.7.1.107), encoded by k141_125_25 or k141_181_96.
- CDP-1,2-dioctadecanoylglycerol + H2O -> CMP + 2 H+ + 1,2-dioctadecanoyl-sn-glycerol 3-phosphate in the cytosol. CDP-Diacylglycerol pyrophostatase (n-C18:0) (EC 3.6.1.26), encoded by k141_131_70.
- CTP + H+ + 1,2-dioctadecanoyl-sn-glycerol 3-phosphate -> CDP-1,2-dioctadecanoylglycerol + Diphosphate in the cytosol. CDP-diacylglycerol synthetase (n-C18:0) (EC 2.7.7.41), encoded by k141_142_35 or k141_7_18.
- H2O + 1,2-dioctadecanoyl-sn-glycerol 3-phosphate -> 1,2-Diacyl-sn-glycerol (dioctadecanoyl, n-C18:0) + Phosphate in the cytosol. Phosphatidate phosphatase (n-C18:0), encoded by k141_5_65.
- 1,2-Diacyl-sn-glycerol (dioctadecanoyl, n-C18:0) + ATP -> ADP + H+ + 1,2-dioctadecanoyl-sn-glycerol 3-phosphate in the cytosol. Diacylglycerol kinase (n-C18:0), encoded by k141_181_96.
- CDP-1,2-dioctadec-11-enoylglycerol + H2O -> CMP + 2 H+ + 1,2-dioctadec-11-enoyl-sn-glycerol 3-phosphate in the cytosol. CDP-Diacylglycerol pyrophostatase (n-C18:1) (EC 3.6.1.26), encoded by k141_131_70.
- CTP + H+ + 1,2-dioctadec-11-enoyl-sn-glycerol 3-phosphate -> CDP-1,2-dioctadec-11-enoylglycerol + Diphosphate in the cytosol. CDP-diacylglycerol synthetase (n-C18:1) (EC 2.7.7.41), encoded by k141_142_35 or k141_7_18.
- H2O + 1,2-dioctadec-11-enoyl-sn-glycerol 3-phosphate -> 1,2-Diacyl-sn-glycerol (dioctadec-11-enoyl, n-C18:1) + Phosphate in the cytosol. Phosphatidate phosphatase (n-C18:1), encoded by k141_5_65.
- 1,2-Diacyl-sn-glycerol (dioctadec-11-enoyl, n-C18:1) + ATP -> ADP + H+ + 1,2-dioctadec-11-enoyl-sn-glycerol 3-phosphate in the cytosol. Diacylglycerol kinase (n-C18:1), encoded by k141_181_96.